One subsystem of 1598.864 (emmamglass/ProbioticsAndWomensHealth), a genome-scale metabolic model of Limosilactobacillus reuteri: 5 reactions and 7 genes.
The model file names no subsystems; reactions are grouped by the subsystem or pathway that their identifiers have in BiGG, VMH, KEGG or MetaCyc, so a group may be only a fragment of its pathway.
Gene identifiers with a prefix, such as lre:Lreu_0259, appear to be sequence matches in KEGG and can belong to other species.

reaction | equation | compartment | EC | gene rule | PMID
rxn02883 | 2-Oxohept-3-enedioate + H2O <-> 2,4-Dihydroxyhept-2-enedioate | cytosol | 4.2.1.- | lre:Lreu_0259 | -
2,4-dihydroxyhept-2-enedioate hydro-lyase | 2-Hydroxyhepta-2,4-dienedioate + H2O <-> 2,4-Dihydroxyhept-2-enedioate | cytosol | 4.2.1.- | lre:Lreu_0259 | -
3,4-Dihydroxyphenylglycolaldehyde Reductase | 3,4-Dihydroxymandelaldehyde + NADH + H+ <-> 3,4-Dihydroxyphenylethyleneglycol + NAD | cytosol | 1.1.1.1 | lre:Lreu_1496 or lre:Lreu_1535 or lre:Lreu_1589 or btt:HD73_3744 or lre:Lreu_0321 | -
4-Hydroxyphenylethanol:NAD+ oxidoreductase | 4-Hydroxyphenylacetaldehyde + NADH + H+ <-> Tyrosol + NAD | cytosol | 1.1.1.1, 1.1.1.90 | lre:Lreu_1578 | -
4-Hydroxyphenylpyruvate:oxygen oxidoreductase (decarboxylating) | 2 p-hydroxyphenylpyruvate + O2 -> 2 4-Hydroxyphenylacetate + 2 CO2 | cytosol | 1.2.3.13 | - | -

Genes: lre:Lreu_0259, lre:Lreu_1496, lre:Lreu_1535, lre:Lreu_1589, btt:HD73_3744, lre:Lreu_0321, lre:Lreu_1578

Subsystem: Tyrosine metabolism